One subsystem of Listeria_monocytogenes_4b_F2365 (opencobra/cobratoolbox), a genome-scale metabolic model of Listeria monocytogenes ATCC 19115: 4 reactions and 6 genes.

1. hydroxyethylthiazole kinase, EC 2.7.1.50
   4-Methyl-5-(2-hydroxyethyl)-thiazole + ATP => 4-Methyl-5-(2-phosphoethyl)-thiazole + ADP + H+  (cytosol)
   Genes: 265669.14.peg.333

2. thiamine-phosphate diphosphorylase, EC 2.5.1.3
   2-Methyl-4-amino-5-hydroxymethylpyrimidine diphosphate + 4-Methyl-5-(2-phosphoethyl)-thiazole + H+ => Diphosphate + Thiamin monophosphate  (cytosol)
   Genes: 265669.14.peg.335

3. thiazole phosphate synthesis
   ATP + L-cysteine + 1-deoxy-D-xylulose 5-phosphate + L-tyrosine => 4-Hydroxy-benzyl alcohol + 4-Methyl-5-(2-phosphoethyl)-thiazole + L-alanine + AMP + CO2 + H2O + H+ + Diphosphate  (cytosol)
   Genes: 265669.14.peg.2030 or 265669.14.peg.1524 or 265669.14.peg.1604

4. Thiamin Pyrophosphokinase (Ec 2.7.6.2)
   ATP + Thiamin => AMP + H+ + Thiamine diphosphate  (cytosol)
   Genes: 265669.14.peg.1831

Genes: 265669.14.peg.333, 265669.14.peg.2030, 265669.14.peg.1524, 265669.14.peg.1604, 265669.14.peg.1831, 265669.14.peg.335

Subsystem: Thiamine metabolism